B_producta (DriesClose/Validation-PaRMMoSaHN): D-arabinose degradation V
Organism: an organism or community that the file does not name
29 reactions and 6 genes.

reaction | equation | compartment | EC | gene rule | PMID
Glycerol:NAD+ oxidoreductase | NAD + Glycerol <-> H+ + NADH + D-Glyceraldehyde | cytosol | 1.1.1.1 | OCPOBL_05505 or OCPOBL_15640 or OCPOBL_23490 | -
Glycerol:NADP+ oxidoreductase | NADP + Glycerol <-> H+ + NADPH + D-Glyceraldehyde | cytosol | 1.1.1.21, 1.1.1.139 | OCPOBL_02805 or OCPOBL_05505 or OCPOBL_23490 | -
Xylitol:NADP+ oxidoreductase | NADP + Xylitol <-> H+ + NADPH + Xylose | cytosol | 1.1.1.21, 1.1.1.139 | OCPOBL_05505 or OCPOBL_23490 | -
L-Arabitol:NAD+ 1-oxidoreductase | NAD + L-Lyxitol <-> H+ + NADH + L-Arabinose | cytosol | 1.1.1.21, 1.1.1.139 | OCPOBL_05505 or OCPOBL_23490 | -
L-Arabitol:NADP+ 1-oxidoreductase | NADP + L-Lyxitol <-> H+ + NADPH + L-Arabinose | cytosol | 1.1.1.21, 1.1.1.139 | OCPOBL_05505 or OCPOBL_23490 | -
D-Glucitol:NADP+ 1-oxidoreductase | NADP + Sorbitol <-> H+ + D-Glucose + NADPH | cytosol | 1.1.1.21, 1.1.1.139 | OCPOBL_05505 or OCPOBL_23490 | -
Propane-1,2-diol:NAD+ 1-oxidoreductase | NADP + 1,2-Propanediol <-> H+ + NADPH + Lactaldehyde | cytosol | 1.1.1.21, 1.1.1.139 | OCPOBL_05505 or OCPOBL_23490 | -
Lactaldehyde:NAD+ 1-oxidoreductase | NAD + Lactaldehyde <-> H+ + NADH + 2-Oxopropanal | cytosol | 1.1.1.21, 1.1.1.139 | OCPOBL_05505 or OCPOBL_23490 | -
(R)-Lactaldehyde:NAD+ oxidoreductase | NAD + D-Lactaldehyde <-> H+ + NADH + 2-Oxopropanal | cytosol | 1.1.1.78 | OCPOBL_05505 or OCPOBL_23490 | -
Lactaldehyde:NAD+ 1-oxidoreductase | NAD + L-Lactaldehyde <-> H+ + NADH + 2-Oxopropanal | cytosol | 1.1.1.21, 1.1.1.139 | OCPOBL_05505 or OCPOBL_23490 | -
D-arabinitol:NAD+ 2-oxidoreductase (D-ribulose-forming) | NAD + D-Lyxitol <-> H+ + NADH + D-Ribulose | cytosol | 1.1.1.250 | - | -
ATP:D-ribulose 5-phosphotransferase | ATP + D-Ribulose -> H+ + ADP + D-Ribulose5-phosphate | cytosol | 2.7.1.16 | OCPOBL_10230 or OCPOBL_28450 | -
Alditol:NAD+ 1-oxidoreductase | NAD + Alditol <-> H+ + NADH + Aldose | cytosol | 1.1.1.21, 1.1.1.139 | OCPOBL_05505 or OCPOBL_23490 | -
Alditol:NADP+ 1-oxidoreductase | NADP + Alditol <-> H+ + NADPH + Aldose | cytosol | 1.1.1.21, 1.1.1.139 | OCPOBL_05505 or OCPOBL_23490 | -
galactitol:NAD+ 1-oxidoreductase | H+ + NADH + Galactose <-> NAD + Dulcose | cytosol | 1.1.1.21, 1.1.1.139 | OCPOBL_05505 or OCPOBL_23490 | -
galactitol:NADP+ 1-oxidoreductase | H+ + NADPH + Galactose <-> NADP + Dulcose | cytosol | 1.1.1.21, 1.1.1.139 | OCPOBL_05505 or OCPOBL_23490 | -
galactitol:NAD+ 1-oxidoreductase | H+ + NADH + beta D-Galactose <-> NAD + Dulcose | cytosol | 1.1.1.21, 1.1.1.139 | OCPOBL_05505 or OCPOBL_23490 | -
galactitol:NAD+ 1-oxidoreductase | H+ + NADH + alpha-D-Galactose <-> NAD + Dulcose | cytosol | 1.1.1.21, 1.1.1.139 | OCPOBL_05505 or OCPOBL_23490 | -
galactitol:NADP+ 1-oxidoreductase | H+ + NADPH + beta D-Galactose <-> NADP + Dulcose | cytosol | 1.1.1.21, 1.1.1.139 | OCPOBL_05505 or OCPOBL_23490 | -
galactitol:NADP+ 1-oxidoreductase | H+ + NADPH + alpha-D-Galactose <-> NADP + Dulcose | cytosol | 1.1.1.21, 1.1.1.139 | OCPOBL_05505 or OCPOBL_23490 | -
xylitol:NADP+ oxidoreductase | NADP + Xylitol <-> H+ + NADPH + alpha-D-Xylose | cytosol | 1.1.1.21, 1.1.1.139 | OCPOBL_05505 or OCPOBL_23490 | -
xylitol:NADP+ oxidoreductase | NADP + Xylitol <-> H+ + NADPH + beta-D-Xylose | cytosol | 1.1.1.21, 1.1.1.139 | OCPOBL_05505 or OCPOBL_23490 | -
L-Arabitol:NAD+ 1-oxidoreductase | NAD + L-Lyxitol <-> H+ + NADH + beta-L-Arabinose | cytosol | 1.1.1.21, 1.1.1.139 | OCPOBL_05505 or OCPOBL_23490 | -
L-Arabitol:NADP+ 1-oxidoreductase | NADP + L-Lyxitol <-> H+ + NADPH + beta-L-Arabinose | cytosol | 1.1.1.21, 1.1.1.139 | OCPOBL_05505 or OCPOBL_23490 | -
L-Arabitol:NAD+ 1-oxidoreductase | NAD + L-Lyxitol <-> H+ + NADH + alpha-L-Arabinose | cytosol | 1.1.1.21, 1.1.1.139 | OCPOBL_05505 or OCPOBL_23490 | -
L-Arabitol:NADP+ 1-oxidoreductase | NADP + L-Lyxitol <-> H+ + NADPH + alpha-L-Arabinose | cytosol | 1.1.1.21, 1.1.1.139 | OCPOBL_05505 or OCPOBL_23490 | -
Propane-1,2-diol:NAD+ 1-oxidoreductase | NADP + (2S)-propane-1,2-diol <-> H+ + NADPH + L-Lactaldehyde | cytosol | 1.1.1.21, 1.1.1.139 | OCPOBL_05505 or OCPOBL_23490 | -
Propane-1,2-diol:NAD+ 1-oxidoreductase | NADP + (R)-1,2-Propanediol <-> H+ + NADPH + D-Lactaldehyde | cytosol | 1.1.1.21, 1.1.1.139 | OCPOBL_05505 or OCPOBL_23490 | -
D-arabinitol:NAD+ 2-oxidoreductase (D-ribulose-forming) | NAD + D-Lyxitol <-> H+ + NADH + alpha-D-Ribulose | cytosol | 1.1.1.250 | - | -